Methionine and cysteine metabolism in Streptococcus pneumoniae GA41317
Subsystem of AGORA2 Streptococcus pneumoniae GA41317, a genome-scale metabolic model of Streptococcus pneumoniae GA41317, version 2.01. It holds 20 reactions and 21 genes.

1. Methyltransferase (5MTHCYST), EC 2.1.1.-
   5 Methyltetrahydropteroyltri L glutamate + S-Adenosyl-L-homocysteine + proton <=> S-Adenosyl-L-methionine + Tetrahydropteroyltri L glutamate  (cytosol)
   Genes: SPAR69_RS06185
   MetaNetX MNXR29256

2. S-adenosylhomocysteine nucleosidase reversible (AHCYSNS_r), EC 3.2.2.9
   S-Adenosyl-L-homocysteine + Water <=> Adenine + S-Ribosyl-L-homocysteine  (cytosol)
   Genes: SPAR69_RS08025 and SPAR69_RS08025
   MetaNetX MNXR579

3. S-ribosylhomocysteine cleavage enzyme (RHCCE), EC 4.4.1.21
   S-Ribosyl-L-homocysteine => 4,5-dihydroxy-2,3-pentanedione + L-homocysteine  (cytosol)
   Genes: SPAR69_RS05160
   MetaNetX MNXR4623

4. O-Acetyl-L-homoserine acetate-lyase (AHSERL3), EC 2.5.1.49
   O-Acetyl-L-homoserine + Reduced thioredoxin + thiosulfate(2-) <=> Acetate + proton + L-homocysteine + Sulfite + Oxidized thioredoxin  (cytosol)
   Genes: SPAR69_RS09045 or SPAR69_RS14985
   MetaNetX MNXR93985

5. cysteine synthase (Thiosulfate) (CYSS3r), EC 2.5.1.47
   O-Acetyl-L-serine + Reduced thioredoxin + thiosulfate(2-) <=> Acetate + L-cysteine + proton + Sulfite + Oxidized thioredoxin  (cytosol)
   Genes: SPAR69_RS13885
   MetaNetX MNXR82091

6. Cysteine Desulfhydrase (CYSDS), EC 4.4.1.1
   L-cysteine + Water => Hydrogen sulfide + Ammonium + Pyruvate  (cytosol)
   Genes: SPAR69_RS06570
   MetaNetX MNXR82085

7. O-acetylhomoserine (thiol)-lyase (AHSERL2), EC 2.5.1.49
   O-Acetyl-L-homoserine + Hydrogen sulfide => Acetate + proton + L-homocysteine  (cytosol)
   Genes: 760810.3.1207.peg or 760810.3.1208.peg
   MetaNetX MNXR30666

8. Cystathionine Beta-Synthase (CYSTS), EC 4.2.1.22
   L-homocysteine + L-serine => L-cystathionine + Water  (cytosol)
   Genes: 760810.3.2198_5.peg
   Rhea 10115; KEGG R01290; MetaNetX MNXR97019

9. cystathionine b-lyase (CYSTL), EC 4.4.1.8
   L-cystathionine + Water => L-homocysteine + Ammonium + Pyruvate  (cytosol)
   Genes: 760810.3.684_18.peg
   MetaNetX MNXR93712

10. 5 methyltetrahydropteroyltriglutamate homocysteine S methyltransferase (MTHPTGHM), EC 2.1.1.14
   5 Methyltetrahydropteroyltri L glutamate + L-homocysteine => L-methionine + Tetrahydropteroyltri L glutamate  (cytosol)
   Genes: 760810.3.594_18.peg
   MetaNetX MNXR7613

11. Methionine Adenosyltransferase (METAT), EC 2.5.1.6
   ATP + Water + L-methionine => S-Adenosyl-L-methionine + hydrogenphosphate + Diphosphate  (cytosol)
   Genes: SPAR69_RS06955
   Rhea 21083; KEGG R00177; MetaNetX MNXR101407

12. L-methionine-S-oxide reductase, reversible (METSOXR1r), EC 1.8.4.13, 1.8.4.14
   L-Methionine Sulfoxide + Reduced thioredoxin <=> Water + L-methionine + Oxidized thioredoxin  (cytosol)
   Genes: SPAR69_RS09715 or SPAR69_RS06505
   MetaNetX MNXR83306

13. O-succinylhomoserine lyase reversible (SHSL1r), EC 4.2.99.9
   L-cysteine + O-Succinyl-L-homoserine <=> L-cystathionine + proton + Succinate  (cytosol)
   Genes: SPAR69_RS10455
   MetaNetX MNXR15065

14. cysteine synthase (CYSS), EC 2.5.1.47
   O-Acetyl-L-serine + Hydrogen sulfide => Acetate + L-cysteine + proton  (cytosol)
   Genes: 760810.3.2198_5.peg
   MetaNetX MNXR30965

15. O-Acetyl-L-homoserine succinate-lyase (adding cysteine) (METB1), EC 2.5.1.48
   O-Acetyl-L-homoserine + L-cysteine => Acetate + L-cystathionine + proton  (cytosol)
   Genes: 760810.3.1516.peg
   MetaNetX MNXR79604

16. O-succinylhomoserine lyase (H2S), irreversible (SHSL2), EC 4.2.99.9
   Hydrogen sulfide + O-Succinyl-L-homoserine => proton + L-homocysteine + Succinate  (cytosol)
   Genes: SPAR69_RS14985 or SPAR69_RS09045
   MetaNetX MNXR32404

17. homoserine O-succinyltransferase (HSST), EC 2.3.1.46
   L-homoserine + Succinyl-CoA => Coenzyme A + O-Succinyl-L-homoserine  (cytosol)
   Genes: 760810.3.1567.peg
   MetaNetX MNXR3051

18. O-succinylhomoserine lyase (elimination) (SHSL4)
   Water + O-Succinyl-L-homoserine => 2-Oxobutanoate + proton + Ammonium + Succinate  (cytosol)
   Genes: SPAR69_RS10455

19. Serine acetyltransferase (EC 2.3.1.30) (SERATi)
   Acetyl-CoA + L-serine => O-Acetyl-L-serine + Coenzyme A  (cytosol)
   Genes: 760810.3.2086_3.peg or 760810.3.597_1.peg
   MetaNetX MNXR4808

20. L-Serine Ammonia-Lyase Ec:4.3.1.17 (r0060)
   L-serine => Ammonium + Pyruvate  (cytosol)
   Genes: unknown gene and SPAR69_RS04100
   MetaNetX MNXR84190

Genes: SPAR69_RS06185, SPAR69_RS08025, 760810.3.1207.peg, 760810.3.1208.peg, SPAR69_RS09045, SPAR69_RS14985, SPAR69_RS06570, 760810.3.2198_5.peg, SPAR69_RS13885, 760810.3.684_18.peg, 760810.3.1567.peg, SPAR69_RS06955, 760810.3.1516.peg, SPAR69_RS09715, SPAR69_RS06505, 760810.3.594_18.peg, SPAR69_RS05160, 760810.3.2086_3.peg, 760810.3.597_1.peg, SPAR69_RS10455, SPAR69_RS04100